L-threonine degradation II in an organism or community that the file does not name
Subsystem of Oscillatoria-nigro-viridis (paromita98/RECONSTRUCTION-OF-GENOME-SCALE-METABOLIC-MODEL), a genome-scale metabolic model of an organism or community that the file does not name. It holds 3 reactions and 1 gene.

- Acetyl-CoA + Glycine <=> CoA + 2-Amino-acetoacetate in the cytosol. Acetyl-CoA:glycine C-acetyltransferase (EC 2.3.1.29), encoded by NC_019729_1_2870634_2869495.
- Acetyl-CoA + Glycine <=> CoA + L-2-Amino-acetoacetate in the cytosol. Acetyl-CoA:glycine C-acetyltransferase (EC 2.3.1.29), encoded by NC_019729_1_2870634_2869495.
- NAD + L-Threonine => H+ + NADH + L-2-Amino-acetoacetate in the cytosol. L-Threonine:NAD+ oxidoreductase (EC 1.1.1.103), no gene assigned.